One subsystem of Model Exported from COBRA Toolbox (emilpaulitz/PCM), a genome-scale metabolic model of an organism or community that the file does not name: 4 reactions and 2 genes.

- Adenosine 5-triphosphate + Uridine 5-phosphate <-> Adenosine 5-diphosphate + Uridine diphosphate in the chloroplast. ATP:UMP phosphotransferase (EC 2.7.4.14, 2.7.4.22), encoded by At3g18680.
- Adenosine 5-triphosphate + Cytidine 5-monophosphate <-> Adenosine 5-diphosphate + CDP in the chloroplast. ATP:CMP phosphotransferase (EC 2.7.4.14, 2.7.4.25), no gene assigned. Imported from aragem model, gpr from Uniprot
- Adenosine 5-triphosphate + CDP -> Adenosine 5-diphosphate + Cytidine triphosphate in the chloroplast. ATP:CDP phosphotransferase (EC 2.7.4.6), encoded by ATZin9_5G61400.
- Adenosine 5-triphosphate + Uridine diphosphate -> Adenosine 5-diphosphate + Uridine triphosphate in the chloroplast. ATP:UDP phosphotransferase (EC 2.7.4.6), encoded by ATZin9_5G61400.

Subsystem: MetaCyc:pyrimidine ribonucleotides interconversion